Terpenoid backbone biosynthesis in an organism or community that the file does not name
Subsystem of Bacteroidota (hariszaf/metabolic_toy_model), a genome-scale metabolic model of an organism or community that the file does not name. It holds 6 reactions and 6 genes.
The model file names no subsystems; reactions are grouped by the subsystem or pathway that their identifiers have in BiGG, VMH, KEGG or MetaCyc, so a group may be only a fragment of its pathway.

reaction | equation | compartment | EC | gene rule | PMID
(R)-Mevalonate:NADP+ oxidoreductase (CoA acylating) | 2 NADPH + 2 H+ + HMG-CoA -> 2 NADP + CoA + Mevalonic acid | cytosol | 1.1.1.34 | ENSB:kagh_sGh_AAOHKf | -
ATP:(R)-mevalonate 5-phosphotransferase | ATP + Mevalonic acid -> ADP + H+ + 5-phosphomevalonate | cytosol | 2.7.1.36 | ENSB:xkmYoBzOmCll1ms | -
ATP:(R)-5-phosphomevalonate phosphotransferase | ATP + H+ + 5-phosphomevalonate -> ADP + 5-diphosphomevalonate | cytosol | 2.7.4.2 | ENSB:YLrzrEUy2aDRfqT | -
ATP:(R)-5-diphosphomevalonate carboxy-lyase (adding ATP; isopentenyl-diphosphate-forming) | ATP + 5-diphosphomevalonate -> ADP + Phosphate + CO2 + Isopentenyldiphosphate | cytosol | 4.1.1.33 | ENSB:LdM83Enplmb3r3T | -
trans,trans-Farnesyl-diphosphate:isopentenyl-diphosphate farnesyltranstransferase | Isopentenyldiphosphate + Farnesyldiphosphate -> PPi + H+ + Geranylgeranyl diphosphate | cytosol | 2.5.1.29 | ENSB:TOiF3LU8ezMRmhL | -
Isopentenyl-diphosphate delta3-delta2-isomerase | Isopentenyldiphosphate <-> DMAPP | cytosol | 5.3.3.2 | ENSB:IUID0Wkqf9UdZ8B | -

Genes: ENSB:TOiF3LU8ezMRmhL, ENSB:IUID0Wkqf9UdZ8B, ENSB:kagh_sGh_AAOHKf, ENSB:LdM83Enplmb3r3T, ENSB:xkmYoBzOmCll1ms, ENSB:YLrzrEUy2aDRfqT